Ascorbate and aldarate metabolism in Escherichia coli KTE158
Subsystem of AGORA2 Escherichia coli KTE158, a genome-scale metabolic model of Escherichia coli KTE158, version 2.01. It holds 8 reactions and 11 genes.

1. 2-Dehydro-3-deoxy-L-arabinonate hydro-lyase, EC 4.2.1.43
   2-Dehydro-3-deoxy-L-pentonate => 2,5-Dioxopentanoate + H2O  (cytosol)
   Genes: WP_000048190.1 or A31C_RS09215

2. L-ascorbate 6-phosphate lactonase, EC 3.1.1.-
   L-ascorbate-6-phosphate + H2O => 3-keto-L-gulonate-6-phosphate + H+  (cytosol)
   Genes: A31C_RS21065

3. galactarate dehydratase, EC 4.2.1.42
   D-Galactarate => 5-Dehydro-4-deoxy-D-glucarate + H2O  (cytosol)
   Genes: A31C_RS03660 or (A31C_RS00310 or WP_001226594.1)

4. 5-dehydro-4-deoxyglucarate aldolase, EC 4.1.2.20
   5-Dehydro-4-deoxy-D-glucarate => 2-Hydroxy-3-oxopropanoate + Pyruvate  (cytosol)
   Genes: A31C_RS03670

5. 2-dehydro-3-deoxyglucarate aldolase (EC 4.1.2.20)
   2-Hydroxy-3-oxopropanoate + Pyruvate <=> 2-Dehydro-3-deoxy-D-glucarate  (cytosol)
   Genes: A31C_RS03670

6. glucarate dehydratase, EC 4.2.1.40
   D-glucarate(2-) => 5-Dehydro-4-deoxy-D-glucarate + H2O  (cytosol)
   Genes: WP_000211753.1 or A31C_RS05525 or WP_000098243.1

7. D-glucarate hydro-lyase, EC 4.2.1.40
   D-glucarate(2-) => 2-Dehydro-3-deoxy-D-glucarate + H2O  (cytosol)
   Genes: WP_000211753.1 or A31C_RS05525 or WP_000098243.1

8. L-Gulono-1,4-lactone lactonohydrolase
   L-gulono-1,4-lactone + H2O <=> L-gulonate + H+  (cytosol)
   Genes: WP_000635534.1